Organism: Homo sapiens
Category: Metabolite Pathway / Metabolic

Description:
A triglyceride (TG, triacylglycerol, TAG, or triacylglyceride) is an ester derived from glycerol and three fatty acids. Triglycerides are the main constituents of body fat in humans and other animals, as well as vegetable fat. They are also present in the blood to enable the bidirectional transference of adipose fat and blood glucose from the liver, and are a major component of human skin oils. (Wikipedia) De novo biosynthesis of triglycerides is also known as the phosphatidic acid pathway, and it is mainly associated with the liver and adipose tissue. All membrane-localized enzymes are coloured dark green in the image. First, dihydroxyacetone phosphate (or glycerone phosphate) from glycolysis is used by the cytosolic enzyme glycerol-3-phosphate dehydrogenase [NAD(+)] to synthesize sn-glycerol 3-phosphate. Second, the mitochondrial outer membrane enzyme glycerol-3-phosphate acyltransferase esterifies an acyl-group to the sn-1 position of sn-glycerol 3-phosphate to form 1-acyl-sn-glycerol 3-phosphate (lysophosphatidic acid or LPA). The next three steps are localized to the endoplasmic reticulum membrane. The enzyme 1-acyl-sn-glycerol-3-phosphate acyltransferase converts LPA into phosphatidic acid (1,2-diacyl-sn-glycerol 3-phosphate) by esterifying an acyl-group to the sn-2 position of the glycerol backbone. Next, magnesium-dependent phosphatidate phosphatase catalyzes the conversion of phosphatidic acid into diacylglycerol. Last, the enzyme diacylglycerol O-acyltransferase synthesizes triacylglycerol from diacylglycerol and a fatty acyl-CoA.

Steps:
1. NADH + Dihydroxyacetone phosphate + Hydrogen Ion => NAD + Glycerol 3-phosphate; catalyst: Glycerol-3-phosphate dehydrogenase [NAD(+)], cytoplasmic (GPD1)
2. Gondoyl-CoA + Glycerol 3-phosphate => Coenzyme A + LPA(20:1(11Z)/0:0); catalyst: Glycerol-3-phosphate acyltransferase 1, mitochondrial (GPAM)
3. LPA(20:1(11Z)/0:0) + Erucoyl-CoA => Coenzyme A + PA(20:1(11Z)/22:1(13Z)); catalyst: 1-acyl-sn-glycerol-3-phosphate acyltransferase alpha (AGPAT1)
4. Water + PA(20:1(11Z)/22:1(13Z)) => DG(20:1(11Z)/22:1(13Z)/0:0) + Phosphate; catalyst: Phosphatidate phosphatase LPIN1 (LPIN1)
5. Arachidonyl-CoA + DG(20:1(11Z)/22:1(13Z)/0:0) => Coenzyme A + TG(20:1(11Z)/22:1(13Z)/20:4(5Z,8Z,11Z,14Z)); catalyst: Diacylglycerol O-acyltransferase 1 (DGAT1)

Linked pathways:
Glycolysis via Dihydroxyacetone phosphate

Proteins:
Glycerol-3-phosphate acyltransferase 1, mitochondrial (GPAM, Q9HCL2); Glycerol-3-phosphate dehydrogenase [NAD(+)], cytoplasmic (GPD1, P21695); 1-acyl-sn-glycerol-3-phosphate acyltransferase alpha (AGPAT1, Q99943); Diacylglycerol O-acyltransferase 1 (DGAT1, O75907); Phosphatidate phosphatase LPIN1 (LPIN1, Q14693)

Metabolites:
Arachidonyl-CoA; Coenzyme A; DG(20:1(11Z)/22:1(13Z)/0:0); Dihydroxyacetone phosphate; Erucoyl-CoA; Glycerol 3-phosphate; Gondoyl-CoA; Hydrogen Ion; LPA(20:1(11Z)/0:0); NAD; NADH; PA(20:1(11Z)/22:1(13Z)); Phosphate; TG(20:1(11Z)/22:1(13Z)/20:4(5Z,8Z,11Z,14Z)); Water

References:
PMID 18238778, PMID 21873652, PMID 16214399, PMID 8944226, PMID 24549054, PMID 7772607, PMID 14702039, PMID 17974005

Pathway: De Novo Triacylglycerol Biosynthesis TG(20:1(11Z)/22:1(13Z)/20:4(5Z,8Z,11Z,14Z)) (SMP0022777, PW023652)